Pathway: Nucleotide metabolism - Bradyrhizobium huanghuaihaiense CB3035
KEGG pathway bhua01232
Organism: Bradyrhizobium huanghuaihaiense CB3035
Genes are placed on KEGG's reference pathway by orthology. The organism may not use every step.
Only part of this genome's gene assignments is listed here.
Class: Pathway map

Guanine ribonucleotide degradation, GMP => Urate (module M00959, partly present):
1. GMP => Guanosine. GMP + H2O <=> Guanosine + Orthophosphate (R01227, EC 3.1.3.5). Catalysed by 5'/3'-nucleotidase: surE (N2603_21690).
2. Guanosine <=> Guanine. Reaction R02147.
3. Guanine => Xanthine. Guanine + H2O <=> Xanthine + Ammonia (R01676, EC 3.5.4.3). Catalysed by guanine deaminase: guaD (N2603_26760).
4. Xanthine => Urate. Reaction R02103 or R02107.

Further reactions:
- dUTP => dUMP. dUTP + H2O <=> dUMP + Diphosphate (R02100, EC 3.6.1.23). Catalysed by dUTP diphosphatase: dut (N2603_00365).
- dTMP => dTDP. ATP + dTMP <=> ADP + dTDP (R02094, EC 2.7.4.9). Catalysed by dTMP kinase: tmk (N2603_22225).
- IMP => Inosine. IMP + H2O <=> Inosine + Orthophosphate (R01126, EC 3.1.3.5). Catalysed by 5'/3'-nucleotidase: surE.
- AMP => Adenosine. AMP + H2O <=> Adenosine + Orthophosphate (R00183, EC 3.1.3.5). Catalysed by 5'/3'-nucleotidase: surE.
- N6-(1,2-Dicarboxyethyl)-AMP => AMP. N6-(1,2-Dicarboxyethyl)-AMP <=> Fumarate + AMP (R01083, EC 4.3.2.2). Catalysed by adenylosuccinate lyase: purB (N2603_16720).
- dGMP => Deoxyguanosine. dGMP + H2O <=> Deoxyguanosine + Orthophosphate (R01968, EC 3.1.3.5). Catalysed by 5'/3'-nucleotidase: surE.
- UMP => Uridine. UMP + H2O <=> Uridine + Orthophosphate (R00963, EC 3.1.3.5). Catalysed by 5'/3'-nucleotidase: surE.
- CMP => Cytidine. CMP + H2O <=> Cytidine + Orthophosphate (R00511, EC 3.1.3.5). Catalysed by 5'/3'-nucleotidase: surE.
- dUMP => dUDP. ATP + dUMP <=> ADP + dUDP (R02098, EC 2.7.4.9). Catalysed by dTMP kinase: tmk.
- dUMP => Deoxyuridine. dUMP + H2O <=> Deoxyuridine + Orthophosphate (R02102, EC 3.1.3.5). Catalysed by 5'/3'-nucleotidase: surE.
- dCMP => Deoxycytidine. dCMP + H2O <=> Deoxycytidine + Orthophosphate (R01664, EC 3.1.3.5). Catalysed by 5'/3'-nucleotidase: surE.
- dTMP => Thymidine. dTMP + H2O <=> Thymidine + Orthophosphate (R01569, EC 3.1.3.5). Catalysed by 5'/3'-nucleotidase: surE.
- dTTP => dTMP. dTTP + H2O <=> dTMP + Diphosphate (R11323, EC 3.6.1.9). Catalysed by nucleoside triphosphate diphosphatase: mazG (N2603_22030).
- Xanthosine 5'-phosphate => Xanthosine. Xanthosine 5'-phosphate + H2O <=> Xanthosine + Orthophosphate (R02719, EC 3.1.3.5). Catalysed by 5'/3'-nucleotidase: surE.
- ATP => AMP. ATP + H2O <=> AMP + Diphosphate (R00087, EC 3.6.1.9). Catalysed by nucleoside triphosphate diphosphatase: mazG.
- GTP => GMP. GTP + H2O <=> GMP + Diphosphate (R00426, EC 3.6.1.9). Catalysed by nucleoside triphosphate diphosphatase: mazG.
- UTP => UMP. UTP + H2O <=> UMP + Diphosphate (R00662, EC 3.6.1.9). Catalysed by nucleoside triphosphate diphosphatase: mazG.
- CTP => CMP. CTP + H2O <=> CMP + Diphosphate (R00515, EC 3.6.1.9). Catalysed by nucleoside triphosphate diphosphatase: mazG.
- 2'-Deoxyinosine 5'-phosphate => Deoxyinosine. 2'-Deoxyinosine 5'-phosphate + H2O <=> Deoxyinosine + Orthophosphate (R12958, EC 3.1.3.5). Catalysed by 5'/3'-nucleotidase: surE.
- dAMP => Deoxyadenosine. dAMP + H2O <=> Deoxyadenosine + Orthophosphate (R02088, EC 3.1.3.5). Catalysed by 5'/3'-nucleotidase: surE.
